One subsystem of Core_model_1_0_0_alpha (Subasree514/Flux_Simulations), a genome-scale metabolic model of an organism or community that the file does not name: 22 reactions.

- S-sulfanylglutathione + OXYGEN-MOLECULE => S-sulfinatoglutathione in the mitochondrion. Sulfur dioxygenase,Mitochondrial, no gene assigned.
- S-sulfinatoglutathione + H2O <=> 3 H+ + GSH + Sulfite in the mitochondrion. Sulfur dioxygenase,Mitochondrial (EC 1.13.11.18), no gene assigned.
- Sulfur + GSH <=> S-sulfanylglutathione in the mitochondrion. S-Sulfanylglutathione Anion formation,Mitochondrial, no gene assigned.
- (R)-S-Lactoylglutathionate + H2O => (R)-Lactate + H+ + GSH in the mitochondrion. S-2-hydroxylacylglutathione hydrolase,Mitochondrial (EC 3.1.2.6), no gene assigned.
- S-Formylglutathionate + H2O => Formate + GSH + H+ in the extracellular. S-Formylglutathione hydrolase,Apoplastic (EC 3.1.2.12), no gene assigned.
- H2O + GSH => L-Cysteinylglycine + Glutamate in the extracellular. Glutathione gamma-glutamylaminopeptidase, Extracellular (EC 3.4.19.13), no gene assigned.
- H2O + GSH => L-Cysteinylglycine + L-Glutamate in the vacuole. Glutathione gamma-glutamylaminopeptidase,Vacuolar (EC 3.4.19.13), no gene assigned.
- (R)-S-Lactoylglutathionate + H2O => (R)-Lactate + H+ + GSH in the plastid. S-2-hydroxylacylglutathione hydrolase,Chloroplastic (EC 3.1.2.6), no gene assigned.
- Hydroxymethylglutathione + NADP => S-Formylglutathionate + H+ + NADPH in the plastid. S-(hydroxymethyl)glutathione:NADP+ oxidoreductase, Chloroplastic (EC 1.1.1.284), no gene assigned. Closed in the default model.
- NAD + Hydroxymethylglutathione => NADH + H+ + S-Formylglutathionate in the plastid. S-(hydroxymethyl)glutathione:NAD+ oxidoreductase, Chloroplastic (EC 1.1.1.284), no gene assigned. Closed in the default model.
- Gamma-L-Glutamyl-L-Cysteine + ATP + Glycine => H+ + GSH + Pi + ADP in the plastid. Glutathione synthetase,Chloroplastic (EC 6.3.2.3), no gene assigned.
- Radicals from Glutathione + NAD => Nicotinamide Adenine Dinucleotide radical + H+ + GSH in the cytoplasm. nad_r:o2, no gene assigned.
- GSH => 5-Oxoprolinate + L-Cysteinylglycine in the cytoplasm. Gamma-glutamylcyclotransferase 2-2,Cytoplasmic (EC 4.3.2.7), no gene assigned. Closed in the default model.
- Nitrosyl hydride + GSH => S-(hydroxysulfenamide)glutathione in the cytoplasm. S-(hydroxysulfenamide)glutathione formation, no gene assigned.
- Radicals from Glutathione + NADP => Nicotinamide Adenine Dinucleotide radical + H+ + GSH in the cytoplasm. nadp_r:o2, no gene assigned.
- Hydroxymethylglutathione + NADP => S-Formylglutathionate + H+ + NADPH in the cytoplasm. S-(hydroxymethyl)glutathione:NADP+ oxidoreductase,Cytoplasmic (EC 1.1.1.284), no gene assigned. Closed in the default model.
- H2O + S-Formylglutathionate => H+ + GSH + Formate in the cytoplasm. S-Formylglutathione hydrolase, Cytoplasmic (EC 3.1.2.12), no gene assigned.
- NAD + Hydroxymethylglutathione => NADH + H+ + S-Formylglutathionate in the cytoplasm. S-(hydroxymethyl)glutathione:NAD+ oxidoreductase,Cytoplasmic (EC 1.1.1.284), no gene assigned. Closed in the default model.
- S-Nitrosoglutathione + NADH => S-(hydroxysulfenamide)glutathione + NAD in the cytoplasm. S-(hydroxysulfenamide)glutathione formation, no gene assigned.
- L-GLUTAMATE-5-P => H+ + 5-Oxoprolinate + Pi in the cytoplasm. Oxoproline formation, no gene assigned. Closed in the default model.
- ATP + Glycine + Gamma-L-Glutamyl-L-Cysteine => H+ + GSH + ADP + Pi in the cytoplasm. Glutathione synthetase, Cytoplasmic (EC 6.3.2.3), no gene assigned.
- H2O + (R)-S-Lactoylglutathionate => (R)-Lactate + H+ + GSH in the cytoplasm. S-2-hydroxylacylglutathione hydrolase,Cytoplasmic (EC 3.1.2.6), no gene assigned.

Subsystem: Glutathione metabolism